Generated by homology with MetaCyc database (JunGeng/Microbiota-D3): Rubisco shunt
Organism: Phocaeicola plebeius DSM 17135
7 reactions and 7 genes.

- 2-phospho-D-glycerate ⇌ 3-phospho-D-glycerate in the system. 2,3-bisphosphoglycerate-independent phosphoglycerate mutase;2,3-bisphosphoglycerate-dependent phosphoglycerate mutase;cofactor-independent phosphoglycerate mutase (EC 5.4.2.12), encoded by BACPLE_RS13225 or gpmI.
- 2-phospho-D-glycerate ⇌ phosphoenolpyruvate + H2O in the system. enolase;phosphoglycerate enolase;phosphopyruvate hydratase (EC 4.2.1.11), encoded by eno.
- ADP + phosphoenolpyruvate + H+ → ATP + pyruvate in the system. pyruvate kinase (EC 2.7.1.40), encoded by pyk.
- D-erythrose 4-phosphate + D-xylulose 5-phosphate ⇌ beta-D-fructofuranose 6-phosphate + D-glyceraldehyde 3-phosphate in the system. transketolase;D-fructose 6-phosphate:D-glyceraldehyde-3-phosphate glycolaldehydetransferase (EC 2.2.1.1), encoded by BACPLE_RS11065.
- Sedoheptulose7-phosphate + D-glyceraldehyde 3-phosphate ⇌ ribose-5-phosphate + D-xylulose 5-phosphate in the system. transketolase;sedoheptulose-7-phosphate:D-glyceraldehyde-3-phosphate glycoaldehyde transferase (EC 2.2.1.1), encoded by BACPLE_RS11065.
- ribose-5-phosphate ⇌ D-ribulose 5-phosphate in the system. ribose-5-phosphate isomerase;ribose-5-phosphate isomerase A;ribose 5-phosphate isomerase (EC 5.3.1.6), encoded by rpiB.
- D-ribulose 5-phosphate ⇌ D-xylulose 5-phosphate in the system. ribulose-phosphate 3-epimerase;ribulose phosphate 3-epimerase;pentose-5-phosphate 3-epimerase (EC 5.1.3.1), encoded by rpe.

Genes: BACPLE_RS13225, gpmI, BACPLE_RS11065, eno, rpe, rpiB, pyk